Biosynthesis of cofactors - Roseburia intestinalis M50/1
KEGG pathway rim01240
Organism: Roseburia intestinalis M50/1 (Prokaryotes > Bacteria > Clostridia > Roseburia)
Derived from the reference map by orthology, which does not show that the pathway is active here.
Class: Pathway map

De novo pyrimidine biosynthesis, glutamine (+ PRPP) => UMP (module M00051, complete in this genome):
1) L-Glutamine => Carbamoyl phosphate. 2 ATP + L-Glutamine + HCO3- + H2O <=> 2 ADP + Orthophosphate + L-Glutamate + Carbamoyl phosphate (R00575, EC 6.3.5.5). Catalysed by carbamoyl-phosphate synthase large subunit: ROI_30610; carbamoyl-phosphate synthase small subunit: ROI_30600.
2) Carbamoyl phosphate => N-Carbamoyl-L-aspartate. Carbamoyl phosphate + L-Aspartate <=> Orthophosphate + N-Carbamoyl-L-aspartate (R01397, EC 2.1.3.2). Catalysed by aspartate carbamoyltransferase catalytic subunit: ROI_28180; aspartate carbamoyltransferase regulatory subunit: ROI_28190.
3) N-Carbamoyl-L-aspartate => (S)-Dihydroorotate. (S)-Dihydroorotate + H2O <=> N-Carbamoyl-L-aspartate (R01993, EC 3.5.2.3). Catalysed by dihydroorotase: ROI_09110.
4) (S)-Dihydroorotate => Orotate. (S)-Dihydroorotate + NAD+ <=> Orotate + H+ + NADH (R01869, EC 1.3.1.14). Catalysed by dihydroorotate dehydrogenase electron transfer subunit: ROI_09120; dihydroorotate dehydrogenase (NAD+) catalytic subunit: ROI_09130.
5) Orotate + 5-Phospho-alpha-D-ribose 1-diphosphate => Orotidine 5'-phosphate. Orotidine 5'-phosphate + Diphosphate <=> Orotate + 5-Phospho-alpha-D-ribose 1-diphosphate (R01870, EC 2.4.2.10). Catalysed by orotate phosphoribosyltransferase: ROI_08780.
6) Orotidine 5'-phosphate => UMP. Orotidine 5'-phosphate <=> UMP + CO2 (R00965, EC 4.1.1.23). Catalysed by orotidine-5'-phosphate decarboxylase: ROI_13830.

NAD biosynthesis, aspartate => quinolinate => NAD (module M00115, complete in this genome):
1) L-Aspartate => Iminoaspartate. L-Aspartate + Oxygen <=> Iminoaspartate + Hydrogen peroxide (R00481, EC 1.4.3.16). Catalysed by L-aspartate oxidase: ROI_23660.
2) Iminoaspartate => Quinolinate. Quinolinate + 2 H2O + Orthophosphate <=> Iminoaspartate + Glycerone phosphate (R04292, EC 2.5.1.72). Catalysed by quinolinate synthase: ROI_23670.
3) Quinolinate => Nicotinate D-ribonucleotide. Nicotinate D-ribonucleotide + Diphosphate + CO2 <=> Quinolinate + 5-Phospho-alpha-D-ribose 1-diphosphate (R03348, EC 2.4.2.19). Catalysed by nicotinate-nucleotide pyrophosphorylase (carboxylating): ROI_23650.
4) Nicotinate D-ribonucleotide => Deamino-NAD+. ATP + Nicotinate D-ribonucleotide <=> Diphosphate + Deamino-NAD+ (R03005, EC 2.7.7.18). Catalysed by nicotinate-nucleotide adenylyltransferase: ROI_23240.
5) Deamino-NAD+ => NAD+. ATP + Deamino-NAD+ + L-Glutamine + H2O <=> AMP + Diphosphate + NAD+ + L-Glutamate (R00257, EC 6.3.5.1). Catalysed by NAD+ synthase (glutamine-hydrolysing): ROI_35460.

Coenzyme A biosynthesis, pantothenate => CoA (module M00120, complete in this genome):
1) Pantothenate => D-4'-Phosphopantothenate. ATP + Pantothenate <=> ADP + D-4'-Phosphopantothenate (R03018, EC 2.7.1.33). Catalysed by type III pantothenate kinase: ROI_05580.
2) D-4'-Phosphopantothenate => (R)-4'-Phosphopantothenoyl-L-cysteine. CTP + D-4'-Phosphopantothenate + L-Cysteine <=> CMP + Diphosphate + (R)-4'-Phosphopantothenoyl-L-cysteine (R04231, EC 6.3.2.5). Catalysed by phosphopantothenoylcysteine decarboxylase / phosphopantothenate---cysteine ligase: ROI_07610.
3) (R)-4'-Phosphopantothenoyl-L-cysteine => Pantetheine 4'-phosphate. (R)-4'-Phosphopantothenoyl-L-cysteine <=> Pantetheine 4'-phosphate + CO2 (R03269, EC 4.1.1.36). Catalysed by phosphopantothenoylcysteine decarboxylase / phosphopantothenate---cysteine ligase: ROI_07610.
4) Pantetheine 4'-phosphate => Dephospho-CoA. ATP + Pantetheine 4'-phosphate <=> Diphosphate + Dephospho-CoA (R03035, EC 2.7.7.3). Catalysed by pantetheine-phosphate adenylyltransferase: ROI_23530.
5) Dephospho-CoA => CoA. ATP + Dephospho-CoA <=> ADP + CoA (R00130, EC 2.7.1.24). Catalysed by dephospho-CoA kinase: ROI_10380.

C1-unit interconversion, prokaryotes (module M00140, complete in this genome):
1) Tetrahydrofolate => 5,10-Methylenetetrahydrofolate. 5,10-Methylenetetrahydrofolate + Glycine + H2O <=> Tetrahydrofolate + L-Serine (R00945, EC 2.1.2.1). Catalysed by glycine hydroxymethyltransferase: ROI_00800.
2) 5,10-Methylenetetrahydrofolate <=> 5,10-Methenyltetrahydrofolate. 5,10-Methylenetetrahydrofolate + NADP+ <=> 5,10-Methenyltetrahydrofolate + NADPH (R01220, EC 1.5.1.5). Catalysed by methylenetetrahydrofolate dehydrogenase (NADP+) / methenyltetrahydrofolate cyclohydrolase: ROI_36400.
3) 5,10-Methenyltetrahydrofolate <=> 10-Formyltetrahydrofolate. 5,10-Methenyltetrahydrofolate + H2O <=> 10-Formyltetrahydrofolate + H+ (R01655, EC 3.5.4.9). Catalysed by methylenetetrahydrofolate dehydrogenase (NADP+) / methenyltetrahydrofolate cyclohydrolase: ROI_36400; methenyltetrahydrofolate cyclohydrolase: ROI_36410.
4) 10-Formyltetrahydrofolate => Tetrahydrofolate. Tetrahydrofolate + Formate + ATP <=> ADP + Orthophosphate + 10-Formyltetrahydrofolate (R00943, EC 6.3.4.3). Catalysed by formate--tetrahydrofolate ligase: ROI_22590.

Cobalamin biosynthesis, cobyrinate a,c-diamide => cobalamin (module M00122, partly present):
1) Cob(II)yrinate a,c diamide => Adenosyl cobyrinate a,c diamide. Reaction R12184. No gene is listed for this step.
2) Adenosyl cobyrinate a,c diamide => Adenosyl cobyrinate hexaamide. Adenosyl cobyrinate a,c diamide + 4 L-Glutamine + 4 ATP + 4 H2O <=> Adenosyl cobyrinate hexaamide + 4 L-Glutamate + 4 Orthophosphate + 4 ADP (R05225, EC 6.3.5.10). Catalysed by adenosylcobyric acid synthase: ROI_24710.
3) Adenosyl cobyrinate hexaamide => Adenosyl cobinamide. ATP + Adenosyl cobyrinate hexaamide + (R)-1-Aminopropan-2-ol <=> ADP + Orthophosphate + Adenosyl cobinamide (R07302, EC 6.3.1.10). Catalysed by adenosylcobinamide-phosphate synthase: ROI_24640.
4) Adenosyl cobinamide => Adenosyl cobinamide phosphate. Adenosyl cobinamide + ATP <=> Adenosyl cobinamide phosphate + ADP (R05221, EC 2.7.1.156). Catalysed by adenosylcobinamide kinase / adenosylcobinamide-phosphate guanylyltransferase: ROI_24660, ROI_24680. Alternatively: Adenosyl cobinamide + GTP <=> Adenosyl cobinamide phosphate + GDP (R06558, EC 2.7.1.156). Catalysed by adenosylcobinamide kinase / adenosylcobinamide-phosphate guanylyltransferase: ROI_24660, ROI_24680.
* Alternative to steps 3-4: Adenosyl cobyrinate hexaamide => Adenosyl cobinamide phosphate. Adenosyl cobyrinate hexaamide + D-1-Aminopropan-2-ol O-phosphate + ATP <=> Adenosyl cobinamide phosphate + ADP + Orthophosphate (R06529, EC 6.3.1.10). Catalysed by adenosylcobinamide-phosphate synthase: ROI_24640.
5) Adenosyl cobinamide phosphate => Adenosine-GDP-cobinamide. Adenosyl cobinamide phosphate + GTP <=> Adenosine-GDP-cobinamide + Diphosphate (R05222, EC 2.7.7.62). Catalysed by adenosylcobinamide kinase / adenosylcobinamide-phosphate guanylyltransferase: ROI_24660, ROI_24680.
6) New starting compound: Dimethylbenzimidazole => N1-(5-Phospho-alpha-D-ribosyl)-5,6-dimethylbenzimidazole. Nicotinate D-ribonucleotide + Dimethylbenzimidazole <=> Nicotinate + N1-(5-Phospho-alpha-D-ribosyl)-5,6-dimethylbenzimidazole + H+ (R04148, EC 2.4.2.21). Catalysed by nicotinate-nucleotide--dimethylbenzimidazole phosphoribosyltransferase: ROI_24690.
7) N1-(5-Phospho-alpha-D-ribosyl)-5,6-dimethylbenzimidazole => alpha-Ribazole. N1-(5-Phospho-alpha-D-ribosyl)-5,6-dimethylbenzimidazole + H2O <=> alpha-Ribazole + Orthophosphate (R04594, EC 3.1.3.73). Catalysed by alpha-ribazole phosphatase: ROI_24650.
8) Adenosine-GDP-cobinamide + alpha-Ribazole => Cobamide coenzyme. Cobamide coenzyme + GMP <=> Adenosine-GDP-cobinamide + alpha-Ribazole (R05223, EC 2.7.8.26). Catalysed by adenosylcobinamide-GDP ribazoletransferase: ROI_24670.

Thiamine biosynthesis, prokaryotes, AIR (+ DXP/tyrosine) => TMP/TPP (module M00127, partly present):
1) Sulfur-carrier protein => Adenylyl-[sulfur-carrier protein]. Reaction R07459. No gene is listed for this step.
2) Adenylyl-[sulfur-carrier protein] => Thiocarboxy-[sulfur-carrier protein]. [Enzyme]-S-sulfanylcysteine + Adenylyl-[sulfur-carrier protein] + Reduced acceptor <=> AMP + Thiocarboxy-[sulfur-carrier protein] + [Enzyme]-cysteine + Acceptor (R07461, EC 2.8.1.4). Catalysed by tRNA uracil 4-sulfurtransferase: ROI_10850.
3) New starting compound: L-Tyrosine => Iminoglycine. L-Tyrosine + S-Adenosyl-L-methionine + Reduced acceptor <=> Iminoglycine + 4-Cresol + 5'-Deoxyadenosine + L-Methionine + Acceptor (R10246, EC 4.1.99.19). Catalysed by 2-iminoacetate synthase: ROI_19400, ROI_24890.
4) 1-Deoxy-D-xylulose 5-phosphate + Iminoglycine + Thiocarboxy-[sulfur-carrier protein] => 2-[(2R,5Z)-2-Carboxy-4-methylthiazol-5(2H)-ylidene]ethyl phosphate. 1-Deoxy-D-xylulose 5-phosphate + Iminoglycine + Thiocarboxy-[sulfur-carrier protein] <=> 2-[(2R,5Z)-2-Carboxy-4-methylthiazol-5(2H)-ylidene]ethyl phosphate + Sulfur-carrier protein + 2 H2O (R10247, EC 2.8.1.10). Catalysed by thiazole synthase: ROI_24900.
5) 2-[(2R,5Z)-2-Carboxy-4-methylthiazol-5(2H)-ylidene]ethyl phosphate => 2-(2-Carboxy-4-methylthiazol-5-yl)ethyl phosphate. Reaction R09977. No gene is listed for this step.
6) New starting compound: Aminoimidazole ribotide => 4-Amino-2-methyl-5-(phosphooxymethyl)pyrimidine. Aminoimidazole ribotide + S-Adenosyl-L-methionine <=> 4-Amino-2-methyl-5-(phosphooxymethyl)pyrimidine + 5'-Deoxyadenosine + L-Methionine + Formate + CO (R03472, EC 4.1.99.17). Catalysed by phosphomethylpyrimidine synthase: ROI_10280.
7) 4-Amino-2-methyl-5-(phosphooxymethyl)pyrimidine => 4-Amino-5-hydroxymethyl-2-methylpyrimidine diphosphate. ATP + 4-Amino-2-methyl-5-(phosphooxymethyl)pyrimidine <=> ADP + 4-Amino-5-hydroxymethyl-2-methylpyrimidine diphosphate (R04509, EC 2.7.4.7). Catalysed by hydroxymethylpyrimidine/phosphomethylpyrimidine kinase: ROI_27090.
8) 4-Amino-5-hydroxymethyl-2-methylpyrimidine diphosphate + 2-(2-Carboxy-4-methylthiazol-5-yl)ethyl phosphate => Thiamin monophosphate. 4-Amino-5-hydroxymethyl-2-methylpyrimidine diphosphate + 2-(2-Carboxy-4-methylthiazol-5-yl)ethyl phosphate <=> Thiamin monophosphate + Diphosphate + CO2 (R10712, EC 2.5.1.3). Catalysed by thiamine-phosphate pyrophosphorylase: ROI_13870, ROI_24880.
9) Thiamin monophosphate => Thiamin diphosphate. Reaction R00617. No gene is listed for this step.

Pantothenate biosynthesis, valine/L-aspartate => pantothenate (module M00119, partly present):
1) L-Valine <=> 3-Methyl-2-oxobutanoic acid. L-Valine + 2-Oxoglutarate <=> 3-Methyl-2-oxobutanoic acid + L-Glutamate (R01214, EC 2.6.1.42). Catalysed by branched-chain amino acid aminotransferase: ROI_00500.
2) 3-Methyl-2-oxobutanoic acid => 2-Dehydropantoate. 5,10-Methylenetetrahydrofolate + 3-Methyl-2-oxobutanoic acid + H2O <=> Tetrahydrofolate + 2-Dehydropantoate (R01226, EC 2.1.2.11). Catalysed by 3-methyl-2-oxobutanoate hydroxymethyltransferase: ROI_32340.
3) 2-Dehydropantoate => (R)-Pantoate. Reaction R02472. No gene is listed for this step.
4) New starting compound: L-Aspartate => beta-Alanine. L-Aspartate <=> beta-Alanine + CO2 (R00489, EC 4.1.1.11). Catalysed by aspartate 1-decarboxylase: ROI_32320.
5) (R)-Pantoate + beta-Alanine => Pantothenate. ATP + (R)-Pantoate + beta-Alanine <=> AMP + Diphosphate + Pantothenate (R02473, EC 6.3.2.1). Catalysed by pantoate--beta-alanine ligase: ROI_32330.

Adenine ribonucleotide biosynthesis, IMP => ADP,ATP (module M00049, partly present):
1) IMP => N6-(1,2-Dicarboxyethyl)-AMP. GTP + IMP + L-Aspartate <=> GDP + Orthophosphate + N6-(1,2-Dicarboxyethyl)-AMP (R01135, EC 6.3.4.4). Catalysed by adenylosuccinate synthase: ROI_11050, ROI_26240.
2) N6-(1,2-Dicarboxyethyl)-AMP => AMP. N6-(1,2-Dicarboxyethyl)-AMP <=> Fumarate + AMP (R01083, EC 4.3.2.2). Catalysed by adenylosuccinate lyase: ROI_38970.
3) AMP => ADP. ATP + AMP <=> 2 ADP (R00127, EC 2.7.4.3). Catalysed by adenylate kinase: ROI_14170.
4) ADP => ATP. Reaction R00331. No gene is listed for this step.

Pyrimidine ribonucleotide biosynthesis, UMP => UDP/UTP,CDP/CTP (module M00052, partly present):
1) UMP <=> UDP. ATP + UMP <=> ADP + UDP (R00158, EC 2.7.4.22). Catalysed by uridylate kinase: ROI_21360.
2) UDP <=> UTP. Reaction R00156. No gene is listed for this step.
3) UTP => CTP. ATP + UTP + Ammonia <=> ADP + Orthophosphate + CTP (R00571, EC 6.3.4.2). Catalysed by CTP synthase: ROI_29970. Alternatively: ATP + UTP + L-Glutamine + H2O <=> ADP + Orthophosphate + CTP + L-Glutamate (R00573, EC 6.3.4.2). Catalysed by CTP synthase: ROI_29970.
4) CTP <=> CDP. Reaction R00570. No gene is listed for this step.

Biotin biosynthesis, pimeloyl-ACP/CoA => biotin (module M00123, partly present):
1) Pimeloyl-[acyl-carrier protein] => 8-Amino-7-oxononanoate. Reaction R10124. No gene is listed for this step.
2) New starting compound: Pimeloyl-CoA => 8-Amino-7-oxononanoate. Reaction R03210. No gene is listed for this step.
3) 8-Amino-7-oxononanoate => 7,8-Diaminononanoate. S-Adenosyl-L-methionine + 8-Amino-7-oxononanoate <=> S-Adenosyl-4-methylthio-2-oxobutanoate + 7,8-Diaminononanoate (R03231, EC 2.6.1.62). Catalysed by adenosylmethionine---8-amino-7-oxononanoate aminotransferase: ROI_40230.
4) 7,8-Diaminononanoate => Dethiobiotin. ATP + 7,8-Diaminononanoate + CO2 <=> ADP + Orthophosphate + Dethiobiotin (R03182, EC 6.3.3.3). Catalysed by dethiobiotin synthetase: ROI_40220.
5) Dethiobiotin => Biotin. Dethiobiotin + Sulfur donor + 2 S-Adenosyl-L-methionine + 2 e- + 2 H+ <=> Biotin + 2 L-Methionine + 2 5'-Deoxyadenosine (R01078, EC 2.8.1.6). Catalysed by biotin synthase: ROI_19390, ROI_40210.

Further reactions:
* Uroporphyrinogen III => Precorrin 2. 2 S-Adenosyl-L-methionine + Uroporphyrinogen III <=> 2 S-Adenosyl-L-homocysteine + Precorrin 2 (R03194, EC 2.1.1.107). Catalysed by uroporphyrin-III C-methyltransferase / precorrin-2 dehydrogenase / sirohydrochlorin ferrochelatase: ROI_01430.
* Precorrin 2 => Sirohydrochlorin. Precorrin 2 + NAD+ <=> Sirohydrochlorin + NADH + H+ (R03947, EC 1.3.1.76). Catalysed by uroporphyrin-III C-methyltransferase / precorrin-2 dehydrogenase / sirohydrochlorin ferrochelatase: ROI_01430.
* Cobalt-factor III => Cobalt-precorrin 4. S-Adenosyl-L-methionine + Cobalt-factor III + Reduced acceptor <=> S-Adenosyl-L-homocysteine + Cobalt-precorrin 4 + Acceptor (R11580, EC 2.1.1.272). Catalysed by precorrin-3B C17-methyltransferase / cobalt-factor III methyltransferase: ROI_19950.
* Cobalt-precorrin 4 => Cobalt-precorrin 5A. Cobalt-precorrin 4 + S-Adenosyl-L-methionine <=> Cobalt-precorrin 5A + S-Adenosyl-L-homocysteine (R05810, EC 2.1.1.271). Catalysed by precorrin-4/cobalt-precorrin-4 C11-methyltransferase: ROI_19930.
* Cobalt-precorrin 5A => Cobalt-precorrin 5B. Cobalt-precorrin 5A + H2O <=> Cobalt-precorrin 5B + Acetaldehyde (R07772, EC 3.7.1.12). Catalysed by cobalt-precorrin 5A hydrolase: ROI_19940.
* Cobalt-precorrin 5B => Cobalt-precorrin 6. Cobalt-precorrin 5B + S-Adenosyl-L-methionine <=> Cobalt-precorrin 6 + S-Adenosyl-L-homocysteine (R07773, EC 2.1.1.195). Catalysed by cobalt-precorrin-5B (C1)-methyltransferase: ROI_19920.
* Cobalt-dihydro-precorrin 6 => Cobalt-precorrin 7. Cobalt-dihydro-precorrin 6 + S-Adenosyl-L-methionine <=> Cobalt-precorrin 7 + S-Adenosyl-L-homocysteine + CO2 (R07774, EC 2.1.1.196). Catalysed by precorrin-6B C5,15-methyltransferase / cobalt-precorrin-6B C5,C15-methyltransferase: ROI_19960.
* Cobalt-precorrin 7 => Cobalt-precorrin 8. Cobalt-precorrin 7 + S-Adenosyl-L-methionine <=> Cobalt-precorrin 8 + S-Adenosyl-L-homocysteine (R07775, EC 2.1.1.289). Catalysed by precorrin-6B C5,15-methyltransferase / cobalt-precorrin-6B C5,C15-methyltransferase: ROI_19960.
* Cobyrinate => Cob(II)yrinate a,c diamide. Cobyrinate + 2 L-Glutamine + 2 ATP + 2 H2O <=> Cob(II)yrinate a,c diamide + 2 L-Glutamate + 2 ADP + 2 Orthophosphate (R05815, EC 6.3.5.11). Catalysed by cobyrinic acid a,c-diamide synthase: ROI_19970.
* Precorrin 3B => Precorrin 4. S-Adenosyl-L-methionine + Precorrin 3B <=> S-Adenosyl-L-homocysteine + Precorrin 4 (R05180, EC 2.1.1.131). Catalysed by precorrin-3B C17-methyltransferase / cobalt-factor III methyltransferase: ROI_19950.
* Precorrin 4 => Precorrin 5. S-Adenosyl-L-methionine + Precorrin 4 <=> S-Adenosyl-L-homocysteine + Precorrin 5 (R05181, EC 2.1.1.133). Catalysed by precorrin-4/cobalt-precorrin-4 C11-methyltransferase: ROI_19930.
* Precorrin 6Y => Precorrin 8X. 2 S-Adenosyl-L-methionine + Precorrin 6Y <=> 2 S-Adenosyl-L-homocysteine + Precorrin 8X + CO2 (R05149, EC 2.1.1.132). Catalysed by precorrin-6B C5,15-methyltransferase / cobalt-precorrin-6B C5,C15-methyltransferase: ROI_19960.
* Hydrogenobyrinate => Hydrogenobyrinate a,c diamide. Hydrogenobyrinate + 2 L-Glutamine + 2 ATP + 2 H2O <=> Hydrogenobyrinate a,c diamide + 2 Orthophosphate + 2 L-Glutamate + 2 ADP (R05224, EC 6.3.5.9). Catalysed by cobyrinic acid a,c-diamide synthase: ROI_19970.
* L-Glutamate => L-Glutamyl-tRNA(Glu). tRNA(Glu) + L-Glutamate + ATP <=> L-Glutamyl-tRNA(Glu) + Diphosphate + AMP (R05578, EC 6.1.1.17, 6.1.1.24). Catalysed by glutamyl-tRNA synthetase: ROI_20740.
* 3-Ketoglutaryl-[acp] methyl ester => 3-Hydroxyglutaryl-[acp] methyl ester. 3-Ketoglutaryl-[acp] methyl ester + NADPH + H+ <=> 3-Hydroxyglutaryl-[acp] methyl ester + NADP+ (R10116, EC 1.1.1.100). Catalysed by 3-oxoacyl-[acyl-carrier protein] reductase: ROI_01720, ROI_13790.
* 3-Hydroxyglutaryl-[acp] methyl ester => Enoylglutaryl-[acp] methyl ester. 3-Hydroxyglutaryl-[acp] methyl ester <=> Enoylglutaryl-[acp] methyl ester + H2O (R10117, EC 4.2.1.59). Catalysed by 3-hydroxyacyl-[acyl-carrier-protein] dehydratase: ROI_01740.
* 3-Ketopimeloyl-[acp] methyl ester => 3-Hydroxypimeloyl-[acp] methyl ester. 3-Ketopimeloyl-[acp] methyl ester + NADPH + H+ <=> 3-Hydroxypimeloyl-[acp] methyl ester + NADP+ (R10120, EC 1.1.1.100). Catalysed by 3-oxoacyl-[acyl-carrier protein] reductase: ROI_01720, ROI_13790.
* 3-Hydroxypimeloyl-[acp] methyl ester => Enoylpimeloyl-[acp] methyl ester. 3-Hydroxypimeloyl-[acp] methyl ester <=> Enoylpimeloyl-[acp] methyl ester + H2O (R10121, EC 4.2.1.59). Catalysed by 3-hydroxyacyl-[acyl-carrier-protein] dehydratase: ROI_01740.
* GTP => 2,5-Diamino-6-(5-phospho-D-ribosylamino)pyrimidin-4(3H)-one. GTP + 4 H2O <=> Formate + 2,5-Diamino-6-(5-phospho-D-ribosylamino)pyrimidin-4(3H)-one + 2 Orthophosphate (R00425, EC 3.5.4.25). Catalysed by 3,4-dihydroxy 2-butanone 4-phosphate synthase / GTP cyclohydrolase II: ROI_02380.
* 2,5-Diamino-6-(5-phospho-D-ribosylamino)pyrimidin-4(3H)-one => 5-Amino-6-(5'-phosphoribosylamino)uracil. 2,5-Diamino-6-(5-phospho-D-ribosylamino)pyrimidin-4(3H)-one + H2O <=> 5-Amino-6-(5'-phosphoribosylamino)uracil + Ammonia (R03459, EC 3.5.4.26). Catalysed by diaminohydroxyphosphoribosylaminopyrimidine deaminase / 5-amino-6-(5-phosphoribosylamino)uracil reductase: ROI_02360.
* 5-Amino-6-(5'-phosphoribosylamino)uracil => 5-Amino-6-(5'-phospho-D-ribitylamino)uracil. 5-Amino-6-(5'-phospho-D-ribitylamino)uracil + NADP+ <=> 5-Amino-6-(5'-phosphoribosylamino)uracil + NADPH + H+ (R03458, EC 1.1.1.193). Catalysed by diaminohydroxyphosphoribosylaminopyrimidine deaminase / 5-amino-6-(5-phosphoribosylamino)uracil reductase: ROI_02360.
* D-Ribulose 5-phosphate => L-3,4-Dihydroxybutan-2-one 4-phosphate. D-Ribulose 5-phosphate <=> L-3,4-Dihydroxybutan-2-one 4-phosphate + Formate (R07281, EC 4.1.99.12). Catalysed by 3,4-dihydroxy 2-butanone 4-phosphate synthase / GTP cyclohydrolase II: ROI_02380.
* 5-Amino-6-(1-D-ribitylamino)uracil + L-3,4-Dihydroxybutan-2-one 4-phosphate => 6,7-Dimethyl-8-(D-ribityl)lumazine. 5-Amino-6-(1-D-ribitylamino)uracil + L-3,4-Dihydroxybutan-2-one 4-phosphate <=> 6,7-Dimethyl-8-(D-ribityl)lumazine + 2 H2O + Orthophosphate (R04457, EC 2.5.1.78). Catalysed by 6,7-dimethyl-8-ribityllumazine synthase: ROI_02390.
* Riboflavin => FMN. ATP + Riboflavin <=> ADP + FMN (R00549, EC 2.7.1.26). Catalysed by riboflavin kinase / FMN adenylyltransferase: ROI_21710.
* FMN => FAD. ATP + FMN <=> Diphosphate + FAD (R00161, EC 2.7.7.2). Catalysed by riboflavin kinase / FMN adenylyltransferase: ROI_21710.
* Sirohydrochlorin => Siroheme. Siroheme + 2 H+ <=> Fe2+ + Sirohydrochlorin (R02864, EC 4.99.1.4). Catalysed by uroporphyrin-III C-methyltransferase / precorrin-2 dehydrogenase / sirohydrochlorin ferrochelatase: ROI_01430.
* Dihydropteroate => Dihydrofolate. ATP + Dihydropteroate + L-Glutamate <=> ADP + Orthophosphate + Dihydrofolate (R02237, EC 6.3.2.12, 6.3.2.17). Catalysed by dihydrofolate synthase / folylpolyglutamate synthase: ROI_38600.
* Dihydrofolate <=> Tetrahydrofolate. Tetrahydrofolate + NAD+ <=> Dihydrofolate + NADH + H+ (R00936, EC 1.5.1.3). Catalysed by dihydrofolate reductase: ROI_35390.
* Dihydrofolate <=> Tetrahydrofolate. Tetrahydrofolate + NADP+ <=> Dihydrofolate + NADPH + H+ (R00939, EC 1.5.1.3). Catalysed by dihydrofolate reductase: ROI_35390.
* UDP-glucose => UDP-glucuronate. UDP-glucose + H2O + 2 NAD+ <=> UDP-glucuronate + 2 NADH + 2 H+ (R00286, EC 1.1.1.22). Catalysed by UDPglucose 6-dehydrogenase: ROI_08330.
* beta-D-Glucuronoside => D-Glucuronate. H2O + beta-D-Glucuronoside <=> D-Glucuronate + Alcohol (R01478, EC 3.2.1.31). Catalysed by beta-glucuronidase: ROI_10030.
* 2-Oxo-3-hydroxy-4-phosphobutanoate <=> O-Phospho-4-hydroxy-L-threonine. O-Phospho-4-hydroxy-L-threonine + 2-Oxoglutarate <=> 2-Oxo-3-hydroxy-4-phosphobutanoate + L-Glutamate (R05085, EC 2.6.1.52). Catalysed by phosphoserine aminotransferase: ROI_13140.
* Thiamine => Thiamin diphosphate. ATP + Thiamine <=> AMP + Thiamin diphosphate (R00619, EC 2.7.6.2). Catalysed by thiamine pyrophosphokinase: ROI_28040.
* GTP => (8S)-3',8-Cyclo-7,8-dihydroguanosine 5'-triphosphate. GTP + S-Adenosyl-L-methionine + Reduced acceptor <=> (8S)-3',8-Cyclo-7,8-dihydroguanosine 5'-triphosphate + 5'-Deoxyadenosine + L-Methionine + Acceptor (R09394, EC 4.1.99.22). Catalysed by GTP 3',8-cyclase: ROI_02540.
* (8S)-3',8-Cyclo-7,8-dihydroguanosine 5'-triphosphate => Precursor Z. (8S)-3',8-Cyclo-7,8-dihydroguanosine 5'-triphosphate + H2O <=> Precursor Z + Diphosphate (R11372, EC 4.6.1.17). Catalysed by cyclic pyranopterin monophosphate synthase: ROI_02460.
* Molybdopterin => Adenylated molybdopterin. ATP + Molybdopterin <=> Diphosphate + Adenylated molybdopterin (R09726, EC 2.7.7.75). Catalysed by molybdopterin adenylyltransferase: ROI_02470.
* 8-Amino-7-(carboxyamino)nonanoate => Dethiobiotin. 8-Amino-7-(carboxyamino)nonanoate + ATP <=> Dethiobiotin + ADP + Orthophosphate (R12934, EC 6.3.3.3). Catalysed by dethiobiotin synthetase: ROI_40220.
* D-Ribose 5-phosphate + D-Glyceraldehyde 3-phosphate + L-Glutamine => Pyridoxal phosphate. D-Ribose 5-phosphate + D-Glyceraldehyde 3-phosphate + L-Glutamine <=> Pyridoxal phosphate + L-Glutamate + 3 H2O + Orthophosphate (R10089, EC 4.3.3.6). Catalysed by pyridoxal 5'-phosphate synthase pdxS subunit: ROI_06940.
* 4-Methyl-5-(2-phosphooxyethyl)thiazole + 4-Amino-5-hydroxymethyl-2-methylpyrimidine diphosphate => Thiamin monophosphate. 4-Amino-5-hydroxymethyl-2-methylpyrimidine diphosphate + 4-Methyl-5-(2-phosphooxyethyl)thiazole <=> Diphosphate + Thiamin monophosphate (R03223, EC 2.5.1.3). Catalysed by thiamine-phosphate pyrophosphorylase: ROI_13870, ROI_24880.
* NAD+ => NADP+. ATP + NAD+ <=> ADP + NADP+ (R00104, EC 2.7.1.23). Catalysed by NAD+ kinase: ROI_25060.
* Dihydrofolate <=> Folate. Dihydrofolate + NAD+ <=> Folate + NADH + H+ (R02235, EC 1.5.1.3). Catalysed by dihydrofolate reductase: ROI_35390.
* Folate => Tetrahydrofolate. Tetrahydrofolate + 2 NAD+ <=> Folate + 2 NADH + 2 H+ (R00937, EC 1.5.1.3). Catalysed by dihydrofolate reductase: ROI_35390.
* Tetrahydrofolate <=> THF-L-glutamate. ATP + Tetrahydrofolate + L-Glutamate <=> ADP + Orthophosphate + THF-L-glutamate (R00942, EC 6.3.2.17). Catalysed by dihydrofolate synthase / folylpolyglutamate synthase: ROI_38600.
* Folate => Tetrahydrofolate. Tetrahydrofolate + 2 NADP+ <=> Folate + 2 NADPH + 2 H+ (R00940, EC 1.5.1.3). Catalysed by dihydrofolate reductase: ROI_35390.
* Dihydrofolate <=> Folate. Dihydrofolate + NADP+ <=> Folate + NADPH + H+ (R02236, EC 1.5.1.3). Catalysed by dihydrofolate reductase: ROI_35390.
* 4-Amino-5-hydroxymethyl-2-methylpyrimidine => 4-Amino-2-methyl-5-(phosphooxymethyl)pyrimidine. ATP + 4-Amino-5-hydroxymethyl-2-methylpyrimidine <=> ADP + 4-Amino-2-methyl-5-(phosphooxymethyl)pyrimidine (R03471, EC 2.7.1.49). Catalysed by hydroxymethylpyrimidine/phosphomethylpyrimidine kinase: ROI_27090.
* 5-(2-Hydroxyethyl)-4-methylthiazole => 4-Methyl-5-(2-phosphooxyethyl)thiazole. ATP + 5-(2-Hydroxyethyl)-4-methylthiazole <=> ADP + 4-Methyl-5-(2-phosphooxyethyl)thiazole (R04448, EC 2.7.1.50). Catalysed by hydroxyethylthiazole kinase: ROI_13860.
* L-Methionine => S-Adenosyl-L-methionine. Orthophosphate + Diphosphate + S-Adenosyl-L-methionine <=> ATP + L-Methionine + H2O (R00177, EC 2.5.1.6). Catalysed by S-adenosylmethionine synthetase: ROI_15700.
* Nicotinate => Nicotinate D-ribonucleotide. Nicotinate D-ribonucleotide + Diphosphate + ADP + Orthophosphate <=> Nicotinate + 5-Phospho-alpha-D-ribose 1-diphosphate + ATP + H2O + H+ (R01724, EC 6.3.4.21). Catalysed by nicotinate phosphoribosyltransferase: ROI_27840.
* L-Cysteine => [Enzyme]-S-sulfanylcysteine. [Enzyme]-cysteine + L-Cysteine <=> [Enzyme]-S-sulfanylcysteine + L-Alanine (R07460, EC 2.8.1.7). Catalysed by cysteine desulfurase: ROI_02260, ROI_10840, ROI_19050.
* 7,8-Dihydrobiopterin => Tetrahydrobiopterin. Tetrahydrobiopterin + NADP+ <=> 7,8-Dihydrobiopterin + NADPH + H+ (R11765, EC 1.5.1.3). Catalysed by dihydrofolate reductase: ROI_35390.
* THF-polyglutamate <=> THF-polyglutamate. ATP + THF-polyglutamate(n) + L-Glutamate <=> ADP + Orthophosphate + THF-polyglutamate(n+1) (R04241, EC 6.3.2.17). Catalysed by dihydrofolate synthase / folylpolyglutamate synthase: ROI_38600.

Modules complete in this genome:
* De novo pyrimidine biosynthesis, glutamine (+ PRPP) => UMP (M00051)
* C1-unit interconversion, prokaryotes (M00140)
* NAD biosynthesis, aspartate => quinolinate => NAD (M00115)
* Coenzyme A biosynthesis, pantothenate => CoA (M00120)
